cerevisiaeMod1aAccoa (notblank/Sacaromises-B-and-C): Tryptophan metabolism
Organism: Saccharomyces cerevisiae S288C
10 reactions and 9 genes.
The model file names no subsystems; reactions are grouped by the subsystem or pathway that their identifiers have in BiGG, VMH, KEGG or MetaCyc, so a group may be only a fragment of its pathway.

1. Acetyl CoA C acetyltransferase  mitochondrial (ACACT1m), EC 2.3.1.9
   2 Acetyl-CoA => Acetoacetyl-CoA + CoA  (mitochondria)
   Genes: ERG10

2. Aldehyde dehydrogenase  indole 3 acetaldehyde  NAD   mitochondrial (ALDD20xm), EC 1.2.1.3
   H2O + Indole 3 acetaldehyde + NAD+ => 2 H+ + Indole 3 acetate + NADH  (mitochondria)
   Genes: ALD4

3. L Tryptophanoxygen 2 3 oxidoreductase  decyclizing (TRPO2), EC 1.13.11.11, 1.13.11.52
   O2 + L-Tryptophan => L Formylkynurenine  (cytosol)
   Genes: BNA2

4. N Formyl L kynurenine amidohydrolase (FKYNH), EC 3.5.1.9
   L Formylkynurenine + H2O => L Kynurenine + Formate + H+  (cytosol)
   Genes: BNA3

5. Kynureninase (KYN), EC 3.7.1.3
   L Kynurenine + H2O => L-Alanine + Anthranilate + H+  (cytosol)
   Genes: BNA5

6. Kynurenine 3 monooxygenase (KYN3OX), EC 1.14.13.9
   L Kynurenine + H+ + NADPH + O2 => H2O + 3 Hydroxy L kynurenine + NADP+  (cytosol)
   Genes: BNA4

7. 3 Hydroxy L kynurenine hydrolase (HKYNH), EC 3.7.1.3
   H2O + 3 Hydroxy L kynurenine => 3 Hydroxyanthranilate + L-Alanine  (cytosol)
   Genes: BNA5

8. 3 hydroxyanthranilate 3 4 dioxygenase (3HAO), EC 1.13.11.6
   3 Hydroxyanthranilate + O2 => 2 Amino 3 carboxymuconate semialdehyde + H+  (cytosol)
   Genes: BNA1

9. Quinolinate Synthase  Eukaryotic (QUILSYN)
   2 Amino 3 carboxymuconate semialdehyde => H2O + H+ + Quinolinate  (cytosol)

10. Tryptophan transaminase (TRPTA), EC 2.6.1.27
   2-Oxoglutarate + L-Tryptophan <=> L-Glutamate + Indolepyruvate  (cytosol)
   Genes: ARO8 or ARO9

Genes: BNA1, ERG10, ALD4, BNA3, BNA5, BNA4, BNA2, ARO8, ARO9